One subsystem of Lactobacillus casei strain Lbs2 (Tjmoutinho/Lactobacillus), a genome-scale metabolic model of Lacticaseibacillus casei: 4 reactions and 2 genes.
The model file names no subsystems; reactions are grouped by the subsystem or pathway that their identifiers have in BiGG, VMH, KEGG or MetaCyc, so a group may be only a fragment of its pathway.

- H2O + H+ + Cyromazine ⇌ NH3 + N-Cyclopropylammeline in the cytosol. rxn04779 (EC 3.5.4.-), encoded by 1582__SBML_DOT!SBML_DOT__peg_._901.
- H2O + H+ + N-Cyclopropylammeline ⇌ NH3 + N-Cyclopropylammelide in the cytosol. rxn04780 (EC 3.5.4.-), encoded by 1582__SBML_DOT!SBML_DOT__peg_._901.
- H2O + H+ + N-Cyclopropylammelide ⇌ Cyanuric acid + Cyclopropylamine in the cytosol. rxn04781 (EC 3.5.4.-), encoded by 1582__SBML_DOT!SBML_DOT__peg_._901.
- H2O + Biuret ⇌ NH3 + Allophanate in the cytosol. biuret amidohydrolase (EC 3.5.1.84), encoded by 1582__SBML_DOT!SBML_DOT__peg_._1789.

Subsystem: Atrazine degradation